Starch and sucrose metabolism in Myxococcus stipitatus DSM 14675
Subsystem of KBase model GCF_000331735.1, a genome-scale metabolic model of Myxococcus stipitatus DSM 14675. It holds 8 reactions and 10 genes.
The model file names no subsystems; reactions are grouped by the subsystem or pathway that their identifiers have in BiGG, VMH, KEGG or MetaCyc, so a group may be only a fragment of its pathway.

- Maltose <=> TRHL in the cytosol. Maltose alpha-D-glucosylmutase (EC 5.4.99.16), encoded by MYSTI_RS35295 and MYSTI_RS21090 and MYSTI_RS21085 and MYSTI_RS03760.
- ATP + Glucose-1-phosphate <=> PPi + ADPglucose in the cytosol. ATP:alpha-D-glucose-1-phosphate adenylyltransferase (EC 2.7.7.27), encoded by MYSTI_RS08155 and MYSTI_RS35905.
- H2O + CELB => 2 beta-D-Glucose in the cytosol. cellobiose glucohydrolase (EC 3.2.1.21), encoded by MYSTI_RS24830.
- beta-D-Glucose 1-phosphate <=> beta-D-Glucose 6-phosphate in the cytosol. beta-D-Glucose 1-phosphate 1,6-phosphomutase (EC 5.4.2.6), encoded by MYSTI_RS15340.
- Maltose + Amylotriose <=> D-Glucose + Maltotetraose in the cytosol. Amylomaltase (maltotriose) (EC 2.4.1.25, 2.4.1.8, 3.2.1.20), encoded by MYSTI_RS35105 and MYSTI_RS02560.
- Maltose + Maltotetraose <=> D-Glucose + Maltopentaose in the cytosol. Amylomaltase (maltotetraose) (EC 2.4.1.25, 2.4.1.8, 3.2.1.20), encoded by MYSTI_RS35105 and MYSTI_RS02560.
- Maltose + Maltopentaose <=> D-Glucose + Maltohexaose in the cytosol. Amylomaltase (maltopentaose) (EC 2.4.1.25, 2.4.1.8, 3.2.1.20), encoded by MYSTI_RS02560 and MYSTI_RS35105.
- H2O + CELB => 2 D-Glucose in the cytosol. cellobiose glucohydrolase (EC 3.2.1.21, 3.2.1.74), encoded by MYSTI_RS24830.

Genes: MYSTI_RS35105, MYSTI_RS02560, MYSTI_RS35295, MYSTI_RS21090, MYSTI_RS21085, MYSTI_RS03760, MYSTI_RS08155, MYSTI_RS35905, MYSTI_RS24830, MYSTI_RS15340